Pathway: Microbial metabolism in diverse environments - Halobacteriovorax marinus
KEGG pathway bmx01120
Organism: Halobacteriovorax marinus (Prokaryotes > Bacteria > Bdellovibrionota > Halobacteriovorax)
Genes are placed on KEGG's reference pathway by orthology. The organism may not use every step.
Class: Pathway map

Pentose phosphate pathway, non-oxidative phase, fructose-6P => ribose-5P (module M00007, complete in this genome)
Step 1: D-Fructose 6-phosphate + D-Glyceraldehyde 3-phosphate <=> D-Erythrose 4-phosphate + D-Xylulose 5-phosphate (R01067, EC 2.2.1.1). Catalysed by transketolase: BMS_0336, BMS_0337, BMS_1113, tkt' (BMS_3150), tkt (BMS_3151).
Step 2: D-Erythrose 4-phosphate + D-Fructose 6-phosphate <=> Sedoheptulose 7-phosphate + D-Glyceraldehyde 3-phosphate. Sedoheptulose 7-phosphate + D-Glyceraldehyde 3-phosphate <=> D-Erythrose 4-phosphate + D-Fructose 6-phosphate (R08575, EC 2.2.1.2). Catalysed by transaldolase: tal (BMS_2020).
Step 3: Sedoheptulose 7-phosphate + D-Glyceraldehyde 3-phosphate <=> D-Ribose 5-phosphate + D-Xylulose 5-phosphate (R01641, EC 2.2.1.1). Catalysed by transketolase: BMS_0336, BMS_0337, BMS_1113, tkt', tkt.
Step 4: D-Xylulose 5-phosphate <=> D-Ribulose 5-phosphate. D-Ribulose 5-phosphate <=> D-Xylulose 5-phosphate (R01529, EC 5.1.3.1). Catalysed by ribulose-phosphate 3-epimerase: rpe (BMS_3419).
Step 5: D-Ribulose 5-phosphate <=> D-Ribose 5-phosphate. D-Ribose 5-phosphate <=> D-Ribulose 5-phosphate (R01056, EC 5.3.1.6). Catalysed by ribose 5-phosphate isomerase B: rpiB (BMS_3033).

CAM (Crassulacean acid metabolism), light (module M00169, complete in this genome)
Step 1: (S)-Malate <=> Pyruvate + CO2. (S)-Malate + NADP+ <=> Pyruvate + CO2 + NADPH + H+ (R00216, EC 1.1.1.40). Catalysed by malate dehydrogenase (oxaloacetate-decarboxylating)(NADP+): maeB (BMS_0497).
Step 2: Pyruvate <=> Phosphoenolpyruvate. ATP + Pyruvate + Orthophosphate <=> AMP + Phosphoenolpyruvate + Diphosphate (R00206, EC 2.7.9.1). Catalysed by pyruvate, orthophosphate dikinase: ppdK (BMS_2943).

Reductive pentose phosphate cycle (Calvin cycle) (module M00165, partly present)
Step 1: CO2 + D-Ribulose 1,5-bisphosphate <=> 3-Phospho-D-glycerate. Reaction R00024. No gene is listed for this step.
Step 2: 3-Phospho-D-glycerate <=> 3-Phospho-D-glyceroyl phosphate. ATP + 3-Phospho-D-glycerate <=> ADP + 3-Phospho-D-glyceroyl phosphate (R01512, EC 2.7.2.3). Catalysed by phosphoglycerate kinase: pgk (BMS_2884).
Step 3: 3-Phospho-D-glyceroyl phosphate <=> D-Glyceraldehyde 3-phosphate. D-Glyceraldehyde 3-phosphate + Orthophosphate + NAD+ <=> 3-Phospho-D-glyceroyl phosphate + NADH + H+ (R01061, EC 1.2.1.12). Catalysed by glyceraldehyde 3-phosphate dehydrogenase (phosphorylating): gap (BMS_2883).
Step 4: D-Glyceraldehyde 3-phosphate <=> Glycerone phosphate (R01015, EC 5.3.1.1). Catalysed by triosephosphate isomerase (TIM): tpiA (BMS_2885).
Step 5: D-Glyceraldehyde 3-phosphate + Glycerone phosphate <=> D-Fructose 1,6-bisphosphate. D-Fructose 1,6-bisphosphate <=> Glycerone phosphate + D-Glyceraldehyde 3-phosphate (R01068, EC 4.1.2.13). Catalysed by fructose-bisphosphate aldolase, class II: fba (BMS_1222).
Step 6: D-Fructose 1,6-bisphosphate <=> D-Fructose 6-phosphate. Reaction R00762. No gene is listed for this step.
Step 7: D-Fructose 6-phosphate + D-Glyceraldehyde 3-phosphate <=> D-Erythrose 4-phosphate + D-Xylulose 5-phosphate. Reaction R01067 (BMS_0336, BMS_0337, BMS_1113, tkt', tkt), as in step 1 of module M00007.
Step 8: D-Erythrose 4-phosphate + Glycerone phosphate <=> Sedoheptulose 1,7-bisphosphate. Sedoheptulose 1,7-bisphosphate <=> Glycerone phosphate + D-Erythrose 4-phosphate (R01829, EC 4.1.2.13). Catalysed by fructose-bisphosphate aldolase, class II: fba.
Step 9: From the product of step 7: D-Erythrose 4-phosphate + D-Fructose 6-phosphate <=> Sedoheptulose 7-phosphate + D-Glyceraldehyde 3-phosphate. Reaction R08575 (tal), as in step 2 of module M00007.
Step 10: From the product of step 8: Sedoheptulose 1,7-bisphosphate <=> Sedoheptulose 7-phosphate. Reaction R01845. No gene is listed for this step.
Step 11: Sedoheptulose 7-phosphate + D-Glyceraldehyde 3-phosphate <=> D-Ribose 5-phosphate + D-Xylulose 5-phosphate. Reaction R01641 (BMS_0336, BMS_0337, BMS_1113, tkt', tkt), as in step 3 of module M00007.
Step 12: D-Ribose 5-phosphate <=> D-Ribulose 5-phosphate. Reaction R01056 (rpiB), as in step 5 of module M00007.
Step 13: From the product of step 11: D-Xylulose 5-phosphate <=> D-Ribulose 5-phosphate. Reaction R01529 (rpe), as in step 4 of module M00007.
Step 14: D-Ribulose 5-phosphate <=> D-Ribulose 1,5-bisphosphate. Reaction R01523. No gene is listed for this step.

Reductive citrate cycle (Arnon-Buchanan cycle) (module M00173, partly present)
Step 1: Acetyl-CoA <=> Pyruvate. Reaction R01196 or R10866. No gene is listed for this step.
Step 2: Pyruvate <=> Phosphoenolpyruvate. Reaction R00206 (ppdK), as in step 2 of module M00169.
Step 3: Phosphoenolpyruvate <=> Oxaloacetate. Reaction R00345. No gene is listed for this step.
Step 4: Oxaloacetate <=> (S)-Malate. (S)-Malate + NAD+ <=> Oxaloacetate + NADH + H+ (R00342, EC 1.1.1.37). Catalysed by malate dehydrogenase: mdh (BMS_1465).
Step 5: (S)-Malate <=> Fumarate. (S)-Malate <=> Fumarate + H2O (R01082, EC 4.2.1.2). Catalysed by fumarate hydratase, class II: fumC (BMS_0823).
Step 6: Fumarate <=> Succinate. Quinone + Succinate <=> Hydroquinone + Fumarate (R02164, EC 1.3.5.1). Catalysed by succinate dehydrogenase flavoprotein subunit: BMS_0474, BMS_2197; succinate dehydrogenase iron-sulfur subunit: BMS_0475, BMS_2198; succinate dehydrogenase cytochrome b subunit: BMS_0473, BMS_2196.
Step 7: Succinate <=> Succinyl-CoA. ATP + Succinate + CoA <=> ADP + Orthophosphate + Succinyl-CoA (R00405, EC 6.2.1.5). Catalysed by succinyl-CoA synthetase alpha subunit: sucD (BMS_2186); succinyl-CoA synthetase beta subunit: sucC (BMS_2187).
Step 8: Succinyl-CoA <=> 2-Oxoglutarate. Reaction R01197. No gene is listed for this step.
Step 9: 2-Oxoglutarate <=> Isocitrate. Isocitrate + NADP+ <=> 2-Oxoglutarate + CO2 + NADPH + H+ (R00267, EC 1.1.1.42). Catalysed by isocitrate dehydrogenase: icd (BMS_0921).
Step 10: Isocitrate <=> cis-Aconitate. Isocitrate <=> cis-Aconitate + H2O (R01900, EC 4.2.1.3). Catalysed by aconitate hydratase: acnA (BMS_2422).
Step 11: cis-Aconitate <=> Citrate. Citrate <=> cis-Aconitate + H2O (R01325, EC 4.2.1.3). Catalysed by aconitate hydratase: acnA.
Step 12: Citrate <=> (3S)-Citryl-CoA. Reaction R01322. No gene is listed for this step.
Step 13: (3S)-Citryl-CoA <=> Oxaloacetate + Acetyl-CoA. Reaction R00354. No gene is listed for this step.

Phenylacetate degradation, phenylaxetate => acetyl-CoA/succinyl-CoA (module M00878, partly present)
Step 1: Phenylacetic acid <=> Phenylacetyl-CoA. Reaction R02539. No gene is listed for this step.
Step 2: Phenylacetyl-CoA <=> 2-(1,2-Epoxy-1,2-dihydrophenyl)acetyl-CoA. Phenylacetyl-CoA + Oxygen + NADPH + H+ <=> 2-(1,2-Epoxy-1,2-dihydrophenyl)acetyl-CoA + H2O + NADP+ (R09838, EC 1.14.13.149). Catalysed by ring-1,2-phenylacetyl-CoA epoxidase subunit PaaA: BMS_2002.
Step 3: 2-(1,2-Epoxy-1,2-dihydrophenyl)acetyl-CoA <=> 2-Oxepin-2(3H)-ylideneacetyl-CoA (R09837, EC 5.3.3.18). Catalysed by 2-(1,2-epoxy-1,2-dihydrophenyl)acetyl-CoA isomerase: paaG (BMS_1990), paaG (BMS_2001).
Step 4: 2-Oxepin-2(3H)-ylideneacetyl-CoA <=> 3-Oxo-5,6-dehydrosuberyl-CoA semialdehyde. 2-Oxepin-2(3H)-ylideneacetyl-CoA + H2O <=> 3-Oxo-5,6-dehydrosuberyl-CoA semialdehyde (R09836, EC 3.3.2.12). Catalysed by oxepin-CoA hydrolase / 3-oxo-5,6-dehydrosuberyl-CoA semialdehyde dehydrogenase: BMS_1450.
Step 5: 3-Oxo-5,6-dehydrosuberyl-CoA semialdehyde <=> 3-Oxo-5,6-dehydrosuberyl-CoA. 3-Oxo-5,6-dehydrosuberyl-CoA semialdehyde + NADP+ + H2O <=> 3-Oxo-5,6-dehydrosuberyl-CoA + NADPH + H+ (R09820, EC 1.2.1.91). Catalysed by oxepin-CoA hydrolase / 3-oxo-5,6-dehydrosuberyl-CoA semialdehyde dehydrogenase: BMS_1450.
Step 6: 3-Oxo-5,6-dehydrosuberyl-CoA <=> 5-Carboxy-2-pentenoyl-CoA. 3-Oxo-5,6-dehydrosuberyl-CoA + CoA <=> 5-Carboxy-2-pentenoyl-CoA + Acetyl-CoA (R09839, EC 2.3.1.223). Catalysed by 2-(1,2-epoxy-1,2-dihydrophenyl)acetyl-CoA isomerase: paaG.
Step 7: 5-Carboxy-2-pentenoyl-CoA <=> (3S)-3-Hydroxyadipyl-CoA. 5-Carboxy-2-pentenoyl-CoA + H2O <=> (3S)-3-Hydroxyadipyl-CoA (R06942, EC 4.2.1.17). Catalysed by enoyl-CoA hydratase: echA8 (BMS_2000); 3-hydroxyacyl-CoA dehydrogenase / enoyl-CoA hydratase / 3-hydroxybutyryl-CoA epimerase: fadB (BMS_1821).
Step 8: (3S)-3-Hydroxyadipyl-CoA <=> 3-Oxoadipyl-CoA. (3S)-3-Hydroxyadipyl-CoA + NAD+ <=> 3-Oxoadipyl-CoA + NADH + H+ (R06941, EC 1.1.1.157, 1.1.1.35). Catalysed by 3-hydroxybutyryl-CoA dehydrogenase: hbdA (BMS_2772); 3-hydroxyacyl-CoA dehydrogenase / enoyl-CoA hydratase / 3-hydroxybutyryl-CoA epimerase: fadB.
Step 9: 3-Oxoadipyl-CoA <=> Succinyl-CoA. Succinyl-CoA + Acetyl-CoA <=> CoA + 3-Oxoadipyl-CoA (R00829, EC 2.3.1.16). Catalysed by acetyl-CoA acyltransferase: BMS_1822.

Pentose phosphate pathway (Pentose phosphate cycle) (module M00004, partly present)
Step 1: beta-D-Glucose 6-phosphate <=> D-Glucono-1,5-lactone 6-phosphate. Reaction R02736 or R10907. No gene is listed for this step.
Step 2: D-Glucono-1,5-lactone 6-phosphate <=> 6-Phospho-D-gluconate. Reaction R02035. No gene is listed for this step.
Step 3: 6-Phospho-D-gluconate <=> D-Ribulose 5-phosphate. Reaction R01528 or R10221. No gene is listed for this step.
Step 4: D-Ribulose 5-phosphate <=> D-Xylulose 5-phosphate. Reaction R01529 (rpe), as in step 4 of module M00007.
Step 5: From the product of step 3: D-Ribulose 5-phosphate <=> D-Ribose 5-phosphate. Reaction R01056 (rpiB), as in step 5 of module M00007.
Step 6: D-Ribose 5-phosphate + D-Xylulose 5-phosphate <=> Sedoheptulose 7-phosphate + D-Glyceraldehyde 3-phosphate. Reaction R01641 (BMS_0336, BMS_0337, BMS_1113, tkt', tkt), as in step 3 of module M00007.
Step 7: Sedoheptulose 7-phosphate + D-Glyceraldehyde 3-phosphate <=> D-Erythrose 4-phosphate + D-Fructose 6-phosphate. Reaction R08575 (tal), as in step 2 of module M00007.
Step 8: D-Erythrose 4-phosphate + D-Xylulose 5-phosphate <=> D-Fructose 6-phosphate + D-Glyceraldehyde 3-phosphate. Reaction R01067 (BMS_0336, BMS_0337, BMS_1113, tkt', tkt), as in step 1 of module M00007.
Step 9: D-Fructose 6-phosphate <=> alpha-D-Glucose 6-phosphate. alpha-D-Glucose 6-phosphate <=> D-Fructose 6-phosphate (R13199, EC 5.3.1.9). Catalysed by glucose-6-phosphate isomerase: pgi (BMS_2752).
Step 10: alpha-D-Glucose 6-phosphate <=> beta-D-Glucose 6-phosphate (R02739, EC 5.3.1.9). Catalysed by glucose-6-phosphate isomerase: pgi.

Further reactions
  Acetyl-CoA <=> Malonyl-CoA. ATP + Acetyl-CoA + HCO3- <=> ADP + Orthophosphate + Malonyl-CoA (R00742, EC 6.4.1.2). Catalysed by acetyl-CoA carboxylase, biotin carboxylase subunit: accC (BMS_0136), BMS_3269; acetyl-CoA carboxylase carboxyl transferase subunit alpha: accA (BMS_0489); acetyl-CoA carboxylase carboxyl transferase subunit beta: BMS_1884; acetyl-CoA carboxylase biotin carboxyl carrier protein: accB (BMS_0135).
  3-Hydroxypropionyl-CoA <=> Propenoyl-CoA. 3-Hydroxypropionyl-CoA <=> Propenoyl-CoA + H2O (R03045, EC 4.2.1.17). Catalysed by enoyl-CoA hydratase: echA8; 3-hydroxyacyl-CoA dehydrogenase / enoyl-CoA hydratase / 3-hydroxybutyryl-CoA epimerase: fadB.
  Propanoyl-CoA <=> (S)-Methylmalonyl-CoA. ATP + Propanoyl-CoA + HCO3- <=> ADP + Orthophosphate + (S)-Methylmalonyl-CoA (R01859, EC 6.4.1.3). Catalysed by propionyl-CoA carboxylase beta subunit: BMS_3270.
  (S)-Methylmalonyl-CoA <=> (R)-Methylmalonyl-CoA. (R)-Methylmalonyl-CoA <=> (S)-Methylmalonyl-CoA (R02765, EC 5.1.99.1). Catalysed by methylmalonyl-CoA/ethylmalonyl-CoA epimerase: BMS_1283.
  (R)-Methylmalonyl-CoA <=> Succinyl-CoA (R00833, EC 5.4.99.2). Catalysed by methylmalonyl-CoA mutase: mutB (BMS_3249).
  Crotonoyl-CoA <=> (S)-3-Hydroxybutanoyl-CoA. (S)-3-Hydroxybutanoyl-CoA <=> Crotonoyl-CoA + H2O (R03026, EC 4.2.1.17). Catalysed by enoyl-CoA hydratase: echA8; 3-hydroxyacyl-CoA dehydrogenase / enoyl-CoA hydratase / 3-hydroxybutyryl-CoA epimerase: fadB.
  (S)-3-Hydroxybutanoyl-CoA <=> Acetoacetyl-CoA. (S)-3-Hydroxybutanoyl-CoA + NAD+ <=> Acetoacetyl-CoA + NADH + H+ (R01975, EC 1.1.1.35). Catalysed by 3-hydroxyacyl-CoA dehydrogenase / enoyl-CoA hydratase / 3-hydroxybutyryl-CoA epimerase: fadB.
  Acetoacetyl-CoA <=> Acetyl-CoA. 2 Acetyl-CoA <=> CoA + Acetoacetyl-CoA (R00238, EC 2.3.1.16, 2.3.1.9). Catalysed by acetyl-CoA C-acetyltransferase: BMS_1367, BMS_1822, BMS_2765.
  (2S)-Ethylmalonyl-CoA <=> (2R)-Ethylmalonyl-CoA (R09979, EC 5.1.99.1). Catalysed by methylmalonyl-CoA/ethylmalonyl-CoA epimerase: BMS_1283.
  Oxaloacetate + Acetyl-CoA <=> Citrate. Citrate + CoA <=> Acetyl-CoA + H2O + Oxaloacetate (R00351, EC 2.3.3.1). Catalysed by citrate synthase: gltA (BMS_1018).
  Isocitrate <=> Oxalosuccinate. Isocitrate + NADP+ <=> Oxalosuccinate + NADPH + H+ (R01899, EC 1.1.1.42). Catalysed by isocitrate dehydrogenase: icd.
  Oxalosuccinate <=> 2-Oxoglutarate. Oxalosuccinate <=> 2-Oxoglutarate + CO2 (R00268, EC 1.1.1.42). Catalysed by isocitrate dehydrogenase: icd.
  2-Oxoglutarate <=> L-Glutamate. L-Glutamate + NADP+ + H2O <=> 2-Oxoglutarate + Ammonia + NADPH + H+ (R00248, EC 1.4.1.3). Catalysed by glutamate dehydrogenase (NAD(P)+): gdhA (BMS_3045).
  Glycine <=> L-Serine. 5,10-Methylenetetrahydrofolate + Glycine + H2O <=> Tetrahydrofolate + L-Serine (R00945, EC 2.1.2.1). Catalysed by glycine hydroxymethyltransferase: glyA (BMS_2795).
  Hydroxypyruvate <=> D-Glycerate. D-Glycerate + NAD+ <=> Hydroxypyruvate + NADH + H+ (R01388, EC 1.1.1.26). Catalysed by glyoxylate reductase: BMS_1768.
  2-Phospho-D-glycerate <=> Phosphoenolpyruvate. 2-Phospho-D-glycerate <=> Phosphoenolpyruvate + H2O (R00658, EC 4.2.1.11). Catalysed by enolase 1/2/3: eno (BMS_1644).
  Acetate <=> Acetyl-CoA. ATP + Acetate + CoA <=> AMP + Diphosphate + Acetyl-CoA (R00235, EC 6.2.1.1). Catalysed by acetyl-CoA synthetase: acs (BMS_0987).
  10-Formyltetrahydrofolate <=> 5,10-Methenyltetrahydrofolate. 5,10-Methenyltetrahydrofolate + H2O <=> 10-Formyltetrahydrofolate + H+ (R01655, EC 3.5.4.9). Catalysed by methylenetetrahydrofolate dehydrogenase (NADP+) / methenyltetrahydrofolate cyclohydrolase: folD (BMS_3343).
  5,10-Methenyltetrahydrofolate <=> 5,10-Methylenetetrahydrofolate. 5,10-Methylenetetrahydrofolate + NADP+ <=> 5,10-Methenyltetrahydrofolate + NADPH (R01220, EC 1.5.1.5). Catalysed by methylenetetrahydrofolate dehydrogenase (NADP+) / methenyltetrahydrofolate cyclohydrolase: folD.
  5,10-Methylenetetrahydrofolate <=> 5-Methyltetrahydrofolate. 5-Methyltetrahydrofolate + NAD+ <=> 5,10-Methylenetetrahydrofolate + NADH + H+ (R07168, EC 1.5.1.54). Catalysed by methylenetetrahydrofolate reductase (NADH): metH (BMS_0312).
  (2R)-3-Sulfolactate <=> 3-Sulfopyruvate. (2R)-3-Sulfolactate + NAD+ <=> 3-Sulfopyruvate + NADH + H+ (R07136, EC 1.1.1.37). Catalysed by malate dehydrogenase: mdh.
  L-Aspartate <=> 4-Phospho-L-aspartate. ATP + L-Aspartate <=> ADP + 4-Phospho-L-aspartate (R00480, EC 2.7.2.4). Catalysed by aspartate kinase: lysC (BMS_1743), lysC (BMS_2550).
  4-Phospho-L-aspartate <=> L-Aspartate 4-semialdehyde. L-Aspartate 4-semialdehyde + Orthophosphate + NADP+ <=> 4-Phospho-L-aspartate + NADPH + H+ (R02291, EC 1.2.1.11). Catalysed by aspartate-semialdehyde dehydrogenase: asd (BMS_1740).
  3-Oxopropanoate <=> Acetyl-CoA. 3-Oxopropanoate + CoA + NAD+ <=> Acetyl-CoA + CO2 + NADH + H+ (R00705, EC 1.2.1.18, 1.2.1.27). Catalysed by malonate-semialdehyde dehydrogenase (acetylating) / methylmalonate-semialdehyde dehydrogenase: iolA (BMS_0595).
  3-Oxopropanoate <=> Acetyl-CoA. 3-Oxopropanoate + CoA + NADP+ <=> Acetyl-CoA + CO2 + NADPH + H+ (R00706, EC 1.2.1.18). Catalysed by malonate-semialdehyde dehydrogenase (acetylating) / methylmalonate-semialdehyde dehydrogenase: iolA.
  D-Fructose 6-phosphate <=> D-Fructose 1,6-bisphosphate. ATP + D-Fructose 6-phosphate <=> ADP + D-Fructose 1,6-bisphosphate (R00756, EC 2.7.1.11). Catalysed by 6-phosphofructokinase 1: pfkA (BMS_3041).
  Oxaloacetate <=> Phosphoenolpyruvate. ATP + Oxaloacetate <=> ADP + Phosphoenolpyruvate + CO2 (R00341, EC 4.1.1.49). Catalysed by phosphoenolpyruvate carboxykinase (ATP): pckA (BMS_0443).
  (Z)-But-2-ene-1,2,3-tricarboxylate <=> (2S,3R)-3-Hydroxybutane-1,2,3-tricarboxylate. (2S,3R)-3-Hydroxybutane-1,2,3-tricarboxylate <=> (Z)-But-2-ene-1,2,3-tricarboxylate + H2O (R04425, EC 4.2.1.99). Catalysed by aconitate hydratase A / 2-methylisocitrate dehydratase: acnA.
  Acetaldehyde <=> Acetate. Acetaldehyde + NAD+ + H2O <=> Acetate + NADH + H+ (R00710, EC 1.2.1.3). Catalysed by aldehyde dehydrogenase (NAD+): aldH (BMS_0185).
  Glycolate <=> Glyoxylate. Glycolate + Oxygen <=> Glyoxylate + Hydrogen peroxide (R00475, EC 1.1.3.15). Catalysed by glycolate dehydrogenase FAD-linked subunit: BMS_0651.
  Glycolate <=> Glyoxylate. Glycolate + Acceptor <=> Glyoxylate + Reduced acceptor (R00476, EC 1.1.99.14). Catalysed by glycolate dehydrogenase FAD-linked subunit: BMS_0651.
  Glycolate <=> Glyoxylate. Glycolate + NAD+ <=> Glyoxylate + NADH + H+ (R00717, EC 1.1.1.26). Catalysed by glyoxylate reductase: BMS_1768.
  Pyruvate <=> Phosphoenolpyruvate. ATP + Pyruvate <=> ADP + Phosphoenolpyruvate (R00200, EC 2.7.1.40). Catalysed by pyruvate kinase: pyk (BMS_2502).
  Pyruvate <=> Acetyl-CoA. Pyruvate + CoA + NAD+ <=> Acetyl-CoA + CO2 + NADH + H+ (R00209, EC 1.2.1.104). Catalysed by dihydrolipoyl dehydrogenase: BMS_0671, lpdA (BMS_2256); pyruvate dehydrogenase E2 component (dihydrolipoyllysine-residue acetyltransferase): pdhC (BMS_0672).
  (S)-3-Hydroxybutanoyl-CoA <=> Acetoacetyl-CoA. (S)-3-Hydroxybutanoyl-CoA + NADP+ <=> Acetoacetyl-CoA + NADPH + H+ (R01976, EC 1.1.1.157). Catalysed by 3-hydroxybutyryl-CoA dehydrogenase: hbdA.
  L-Glutamate <=> 2-Oxoglutarate. L-Glutamate + NAD+ + H2O <=> 2-Oxoglutarate + Ammonia + NADH + H+ (R00243, EC 1.4.1.3). Catalysed by glutamate dehydrogenase (NAD(P)+): gdhA.
  2-Oxoglutarate <=> Succinyl-CoA. 2-Oxoglutarate + CoA + NAD+ <=> Succinyl-CoA + CO2 + NADH + H+ (R08549, EC 1.2.1.105). Catalysed by 2-oxoglutarate dehydrogenase E1 component: sucA (BMS_2258); dihydrolipoyl dehydrogenase: BMS_0671, lpdA; 2-oxoglutarate dehydrogenase E2 component (dihydrolipoamide succinyltransferase): odhB (BMS_2257).
  L-Glutamate <=> L-Glutamyl-tRNA(Glu). tRNA(Glu) + L-Glutamate + ATP <=> L-Glutamyl-tRNA(Glu) + Diphosphate + AMP (R05578, EC 6.1.1.17, 6.1.1.24). Catalysed by glutamyl-tRNA synthetase: gltX (BMS_1201).
  L-Glutamyl-tRNA(Glu) <=> (S)-4-Amino-5-oxopentanoate. L-Glutamyl-tRNA(Glu) + NADPH + H+ <=> (S)-4-Amino-5-oxopentanoate + tRNA(Glu) + NADP+ (R04109, EC 1.2.1.70). Catalysed by glutamyl-tRNA reductase: BMS_2039.
  (S)-4-Amino-5-oxopentanoate <=> 5-Aminolevulinate. 5-Aminolevulinate <=> (S)-4-Amino-5-oxopentanoate (R02272, EC 5.4.3.8). Catalysed by glutamate-1-semialdehyde 2,1-aminomutase: hemL (BMS_2041).
  5-Aminolevulinate <=> Porphobilinogen. 2 5-Aminolevulinate <=> Porphobilinogen + 2 H2O (R00036, EC 4.2.1.24). Catalysed by porphobilinogen synthase: hemB (BMS_1528).
  Porphobilinogen <=> Hydroxymethylbilane. 4 Porphobilinogen + H2O <=> Hydroxymethylbilane + 4 Ammonia (R00084, EC 2.5.1.61). Catalysed by hydroxymethylbilane synthase: BMS_2040.
  3-Phospho-D-glycerate <=> 3-Phosphonooxypyruvate. 3-Phospho-D-glycerate + NAD+ <=> 3-Phosphonooxypyruvate + NADH + H+ (R01513, EC 1.1.1.95). Catalysed by D-3-phosphoglycerate dehydrogenase / 2-oxoglutarate reductase: BMS_2245.
  Glycerone phosphate <=> Methylglyoxal. Glycerone phosphate <=> Methylglyoxal + Orthophosphate (R01016, EC 4.2.3.3). Catalysed by methylglyoxal synthase: mgsA (BMS_2460).
  D-Ribose 5-phosphate <=> 5-Phospho-alpha-D-ribose 1-diphosphate. ATP + D-Ribose 5-phosphate <=> AMP + 5-Phospho-alpha-D-ribose 1-diphosphate (R01049, EC 2.7.6.1). Catalysed by ribose-phosphate pyrophosphokinase: prs (BMS_3407).
  L-Lysine <=> N6-Hydroxy-L-lysine. L-Lysine + Oxygen + NADPH + H+ <=> N6-Hydroxy-L-lysine + NADP+ + H2O (R00448, EC 1.14.13.59). Catalysed by lysine N6-hydroxylase: iucD (BMS_0525).
  N6-Hydroxy-L-lysine <=> N6-Acetyl-N6-hydroxy-L-lysine. Acetyl-CoA + N6-Hydroxy-L-lysine <=> CoA + N6-Acetyl-N6-hydroxy-L-lysine (R03168, EC 2.3.1.102). Catalysed by acetyl CoA:N6-hydroxylysine acetyl transferase: BMS_0527.
  N2-Citryl-N6-acetyl-N6-hydroxy-L-lysine <=> Aerobactin. N2-Citryl-N6-acetyl-N6-hydroxy-L-lysine + N6-Acetyl-N6-hydroxy-L-lysine + ATP <=> Aerobactin + AMP + Diphosphate (R10091, EC 6.3.2.39). Catalysed by aerobactin synthase: iucC (BMS_0526).
  L-Serine <=> 5,10-Methylenetetrahydromethanopterin. L-Serine + 5,6,7,8-Tetrahydromethanopterin <=> 5,10-Methylenetetrahydromethanopterin + Glycine + H2O (R09099, EC 2.1.2.1). Catalysed by glycine hydroxymethyltransferase: glyA.
  2-Phospho-D-glycerate <=> 3-Phospho-D-glycerate (R01518, EC 5.4.2.11, 5.4.2.12). Catalysed by 2,3-bisphosphoglycerate-independent phosphoglycerate mutase: gpmI (BMS_3040); 2,3-bisphosphoglycerate-dependent phosphoglycerate mutase: BMS_0442.
  alpha-D-Glucose 6-phosphate <=> beta-D-Fructose 6-phosphate (R02740, EC 5.3.1.9). Catalysed by glucose-6-phosphate isomerase: pgi.
  Homogentisate <=> 4-Maleylacetoacetate. Homogentisate + Oxygen <=> 4-Maleylacetoacetate (R02519, EC 1.13.11.5). Catalysed by homogentisate 1,2-dioxygenase: BMS_0244.
  S-(Hydroxymethyl)glutathione <=> S-Formylglutathione. S-(Hydroxymethyl)glutathione + NAD+ <=> S-Formylglutathione + NADH + H+ (R06983, EC 1.1.1.284). Catalysed by S-(hydroxymethyl)glutathione dehydrogenase / alcohol dehydrogenase: BMS_1185.
  S-Formylglutathione <=> Formate. S-Formylglutathione + H2O <=> Formate + Glutathione (R00527, EC 3.1.2.12). Catalysed by S-formylglutathione hydrolase: esd (BMS_1184).
  Coenzyme F420 <=> Coenzyme F420-3. ATP + Coenzyme F420 + L-Glutamate <=> ADP + Coenzyme F420-3 + Orthophosphate (R09401, EC 6.3.2.32). Catalysed by gamma-F420-2:alpha-L-glutamate ligase: BMS_2472.
  L-Aspartate 4-semialdehyde <=> (2S,4S)-4-Hydroxy-2,3,4,5-tetrahydrodipicolinate. L-Aspartate 4-semialdehyde + Pyruvate <=> (2S,4S)-4-Hydroxy-2,3,4,5-tetrahydrodipicolinate + H2O (R10147, EC 4.3.3.7). Catalysed by 4-hydroxy-tetrahydrodipicolinate synthase: dapA (BMS_1745).
  3-Hydroxypimeloyl-CoA <=> 3-Oxopimeloyl-CoA. 3-Hydroxypimeloyl-CoA + NAD+ <=> 3-Oxopimeloyl-CoA + NADH + H+ (R05305, EC 1.1.1.35). Catalysed by 3-hydroxyacyl-CoA dehydrogenase / enoyl-CoA hydratase / 3-hydroxybutyryl-CoA epimerase: fadB.
  3-Oxopimeloyl-CoA <=> Glutaryl-CoA. 3-Oxopimeloyl-CoA + CoA <=> Glutaryl-CoA + Acetyl-CoA (R05586, EC 2.3.1.16). Catalysed by acetyl-CoA acyltransferase: BMS_1822.
  Xanthine <=> Urate. Xanthine + NAD+ + H2O <=> Urate + NADH + H+ (R02103, EC 1.17.1.4). Catalysed by xanthine dehydrogenase small subunit: xdhA (BMS_2857); xanthine dehydrogenase large subunit: xdhB (BMS_2856).
  Ammonia <=> L-Glutamine. ATP + L-Glutamate + Ammonia <=> ADP + Orthophosphate + L-Glutamine (R00253, EC 6.3.1.2). Catalysed by glutamine synthetase: glnA (BMS_2227).
  D-Glucose 1-phosphate <=> UDP-glucose. UTP + D-Glucose 1-phosphate <=> Diphosphate + UDP-glucose (R00289, EC 2.7.7.9). Catalysed by UTP--glucose-1-phosphate uridylyltransferase: gtaB (BMS_3412).
  UDP-glucose <=> UDP-glucuronate. UDP-glucose + H2O + 2 NAD+ <=> UDP-glucuronate + 2 NADH + 2 H+ (R00286, EC 1.1.1.22). Catalysed by UDPglucose 6-dehydrogenase: udg (BMS_2956).
  O-Phospho-L-serine <=> L-Serine. O-Phospho-L-serine + H2O <=> L-Serine + Orthophosphate (R00582, EC 3.1.3.3). Catalysed by phosphoserine phosphatase: BMS_1543.
  Ethanol <=> Acetaldehyde. Ethanol + NADP+ <=> Acetaldehyde + NADPH + H+ (R00746, EC 1.1.1.2). Catalysed by alcohol dehydrogenase (NADP+): BMS_1792, BMS_3218.
  Ethanol <=> Acetaldehyde. Ethanol + NAD+ <=> Acetaldehyde + NADH + H+ (R00754, EC 1.1.1.1). Catalysed by S-(hydroxymethyl)glutathione dehydrogenase / alcohol dehydrogenase: BMS_1185.
  D-Fructose 1-phosphate <=> Glycerone phosphate. D-Fructose 1-phosphate <=> Glycerone phosphate + D-Glyceraldehyde (R02568, EC 4.1.2.13). Catalysed by fructose-bisphosphate aldolase, class II: fba.
  D-Glucose 1-phosphate <=> alpha-D-Glucose 6-phosphate (R00959, EC 5.4.2.2). Catalysed by phosphoglucomutase: pgmA (BMS_2512).
  Butanoyl-CoA <=> Crotonoyl-CoA. Butanoyl-CoA + FAD <=> FADH2 + Crotonoyl-CoA (R01175, EC 1.3.8.1). Catalysed by butyryl-CoA dehydrogenase: bcd (BMS_2770).
  Cholesterol <=> Cholest-4-en-3-one. Cholesterol + Oxygen <=> Cholest-4-en-3-one + Hydrogen peroxide (R01459, EC 1.1.3.6). Catalysed by cholesterol oxidase: choD (BMS_1931).
  Pyridoxamine <=> Pyridoxal. Pyridoxamine + H2O + Oxygen <=> Pyridoxal + Ammonia + Hydrogen peroxide (R01710, EC 1.4.3.5). Catalysed by pyridoxamine 5'-phosphate oxidase: pdxH (BMS_2574).
  Pyridoxine <=> Pyridoxal. Pyridoxine + Oxygen <=> Pyridoxal + Hydrogen peroxide (R01711, EC 1.4.3.5). Catalysed by pyridoxamine 5'-phosphate oxidase: pdxH.
  L-Homoserine <=> O-Phospho-L-homoserine. ATP + L-Homoserine <=> ADP + O-Phospho-L-homoserine (R01771, EC 2.7.1.39). Catalysed by homoserine kinase type II: BMS_3035.
  L-Threonine <=> Glycine. L-Threonine <=> Glycine + Acetaldehyde (R00751, EC 4.1.2.48). Catalysed by threonine aldolase: ltaE (BMS_0732).
  LL-2,6-Diaminoheptanedioate <=> meso-2,6-Diaminoheptanedioate (R02735, EC 5.1.1.7). Catalysed by diaminopimelate epimerase: dapF (BMS_3091).
  meso-2,6-Diaminoheptanedioate <=> L-Lysine. meso-2,6-Diaminoheptanedioate <=> L-Lysine + CO2 (R00451, EC 4.1.1.20). Catalysed by diaminopimelate decarboxylase: BMS_1747, lysA (BMS_2183).
  D-Allose 6-phosphate <=> D-Allulose 6-phosphate (R09030, EC 5.3.1.6). Catalysed by ribose 5-phosphate isomerase B: rpiB.
  3-Hydroxy-3-(4-methylpent-3-en-1-yl)glutaryl-CoA <=> 7-Methyl-3-oxo-6-octenoyl-CoA. 3-Hydroxy-3-(4-methylpent-3-en-1-yl)glutaryl-CoA <=> 7-Methyl-3-oxo-6-octenoyl-CoA + Acetate (R08090, EC 4.1.3.4). Catalysed by hydroxymethylglutaryl-CoA lyase: BMS_1991.
  7-Methyl-3-oxo-6-octenoyl-CoA <=> 5-Methylhex-4-enoyl-CoA + Acetyl-CoA. 7-Methyl-3-oxo-6-octenoyl-CoA + CoA <=> 5-Methylhex-4-enoyl-CoA + Acetyl-CoA (R08091, EC 2.3.1.16). Catalysed by acetyl-CoA acyltransferase: BMS_1822.
  (2E)-5-Methylhexa-2,4-dienoyl-CoA <=> 3-Hydroxy-5-methylhex-4-enoyl-CoA. (2E)-5-Methylhexa-2,4-dienoyl-CoA + H2O <=> 3-Hydroxy-5-methylhex-4-enoyl-CoA (R08093, EC 4.2.1.17). Catalysed by enoyl-CoA hydratase: echA8; 3-hydroxyacyl-CoA dehydrogenase / enoyl-CoA hydratase / 3-hydroxybutyryl-CoA epimerase: fadB.
  3-Hydroxy-5-methylhex-4-enoyl-CoA <=> 5-Methyl-3-oxo-4-hexenoyl-CoA. 3-Hydroxy-5-methylhex-4-enoyl-CoA + NAD+ <=> 5-Methyl-3-oxo-4-hexenoyl-CoA + NADH + H+ (R08094, EC 1.1.1.35). Catalysed by 3-hydroxyacyl-CoA dehydrogenase / enoyl-CoA hydratase / 3-hydroxybutyryl-CoA epimerase: fadB.
  5-Methyl-3-oxo-4-hexenoyl-CoA <=> 3-Methylcrotonyl-CoA. 5-Methyl-3-oxo-4-hexenoyl-CoA + CoA <=> 3-Methylcrotonyl-CoA + Acetyl-CoA (R08095, EC 2.3.1.16). Catalysed by acetyl-CoA acyltransferase: BMS_1822.
  O-Phospho-L-serine <=> 3-Phosphonooxypyruvate. O-Phospho-L-serine + 2-Oxoglutarate <=> 3-Phosphonooxypyruvate + L-Glutamate (R04173, EC 2.6.1.52). Catalysed by phosphoserine aminotransferase: BMS_2221.
  2,3,4,5-Tetrahydrodipicolinate <=> (2S,4S)-4-Hydroxy-2,3,4,5-tetrahydrodipicolinate. 2,3,4,5-Tetrahydrodipicolinate + NAD+ + H2O <=> (2S,4S)-4-Hydroxy-2,3,4,5-tetrahydrodipicolinate + NADH + H+ (R04198, EC 1.17.1.8). Catalysed by 4-hydroxy-tetrahydrodipicolinate reductase: BMS_1744.
  2,3,4,5-Tetrahydrodipicolinate <=> (2S,4S)-4-Hydroxy-2,3,4,5-tetrahydrodipicolinate. 2,3,4,5-Tetrahydrodipicolinate + NADP+ + H2O <=> (2S,4S)-4-Hydroxy-2,3,4,5-tetrahydrodipicolinate + NADPH + H+ (R04199, EC 1.17.1.8). Catalysed by 4-hydroxy-tetrahydrodipicolinate reductase: BMS_1744.
  2,3,4,5-Tetrahydrodipicolinate <=> N-Succinyl-2-L-amino-6-oxoheptanedioate. Succinyl-CoA + 2,3,4,5-Tetrahydrodipicolinate + H2O <=> CoA + N-Succinyl-2-L-amino-6-oxoheptanedioate (R04365, EC 2.3.1.117). Catalysed by 2,3,4,5-tetrahydropyridine-2,6-dicarboxylate N-succinyltransferase: dapD (BMS_1746).
  Chloroacetaldehyde <=> Chloroacetic acid. Chloroacetaldehyde + NAD+ + H2O <=> Chloroacetic acid + NADH + H+ (R05286, EC 1.2.1.3). Catalysed by aldehyde dehydrogenase (NAD+): aldH.
  Chloroacetic acid <=> Glycolate. Chloroacetic acid + H2O <=> Glycolate + Hydrochloric acid (R05287, EC 3.8.1.2). Catalysed by 2-haloacid dehalogenase: BMS_0860.
  trans-3-Chloro-2-propene-1-ol <=> trans-3-Chloroallyl aldehyde. trans-3-Chloro-2-propene-1-ol + NAD+ <=> trans-3-Chloroallyl aldehyde + NADH + H+ (R05233, EC 1.1.1.1). Catalysed by S-(hydroxymethyl)glutathione dehydrogenase / alcohol dehydrogenase: BMS_1185.
  trans-3-Chloroallyl aldehyde <=> trans-3-Chloroacrylic acid. trans-3-Chloroallyl aldehyde + H2O <=> trans-3-Chloroacrylic acid + 2 H+ (R05237, EC 1.2.1.3). Catalysed by aldehyde dehydrogenase (NAD+): aldH.
  cis-3-Chloro-2-propene-1-ol <=> cis-3-Chloroallyl aldehyde. cis-3-Chloro-2-propene-1-ol + NAD+ <=> cis-3-Chloroallyl aldehyde + NADH + H+ (R05234, EC 1.1.1.1). Catalysed by S-(hydroxymethyl)glutathione dehydrogenase / alcohol dehydrogenase: BMS_1185.
  cis-3-Chloroallyl aldehyde <=> cis-3-Chloroacrylic acid. cis-3-Chloroallyl aldehyde + H2O <=> cis-3-Chloroacrylic acid + 2 H+ (R05238, EC 1.2.1.3). Catalysed by aldehyde dehydrogenase (NAD+): aldH.
  Benzoylacetyl-CoA <=> Benzoyl-CoA. Benzoylacetyl-CoA + CoA <=> Benzoyl-CoA + Acetyl-CoA (R05506, EC 2.3.1.16). Catalysed by acetyl-CoA acyltransferase: BMS_1822.
  1-Hydroxymethylnaphthalene <=> 1-Naphthaldehyde. 1-Hydroxymethylnaphthalene + NAD+ <=> 1-Naphthaldehyde + NADH + H+ (R06917, EC 1.1.1.1). Catalysed by S-(hydroxymethyl)glutathione dehydrogenase / alcohol dehydrogenase: BMS_1185.
  (2-Naphthyl)methanol <=> 2-Naphthaldehyde. (2-Naphthyl)methanol + NAD+ <=> 2-Naphthaldehyde + NADH + H+ (R06927, EC 1.1.1.1). Catalysed by S-(hydroxymethyl)glutathione dehydrogenase / alcohol dehydrogenase: BMS_1185.
  3,24-Dioxocholest-4-en-26-oyl-CoA <=> 3-Oxochol-4-en-24-oyl-CoA. 3,24-Dioxocholest-4-en-26-oyl-CoA + CoA <=> 3-Oxochol-4-en-24-oyl-CoA + Propanoyl-CoA (R13467, EC 2.3.1.16). Catalysed by acetyl-CoA acyltransferase: BMS_1822.
  3,22-Dioxochol-4-en-24-oyl-CoA <=> 3-Oxopregnene-20-carboxyl-CoA. 3,22-Dioxochol-4-en-24-oyl-CoA + CoA <=> 3-Oxopregnene-20-carboxyl-CoA + Acetyl-CoA (R13471, EC 2.3.1.16). Catalysed by acetyl-CoA acyltransferase: BMS_1822.
  3-[(3aS,4S,5R,7aS)-5-Hydroxy-7a-methyl-1-oxooctahydro-1H-inden-4-yl]-3-oxopropanoyl-CoA <=> (3aS,4S,5R,7aS)-5-Hydroxy-7a-methyl-1-oxooctahydro-1H-indene-4-carboxyl-CoA + Acetyl-CoA. 3-[(3aS,4S,5R,7aS)-5-Hydroxy-7a-methyl-1-oxooctahydro-1H-inden-4-yl]-3-oxopropanoyl-CoA + CoA <=> (3aS,4S,5R,7aS)-5-Hydroxy-7a-methyl-1-oxooctahydro-1H-indene-4-carboxyl-CoA + Acetyl-CoA (R13479, EC 2.3.1.16). Catalysed by acetyl-CoA acyltransferase: BMS_1822.
  9-Carboxy-6-methyl-3,7-dioxononanoyl-CoA <=> 7-Carboxy-4-methyl-5-oxoheptanoyl-CoA. 9-Carboxy-6-methyl-3,7-dioxononanoyl-CoA + CoA <=> 7-Carboxy-4-methyl-5-oxoheptanoyl-CoA + Acetyl-CoA (R13483, EC 2.3.1.16). Catalysed by acetyl-CoA acyltransferase: BMS_1822.

Modules complete in this genome
  Pentose phosphate pathway, non-oxidative phase, fructose-6P => ribose-5P (M00007)
  CAM (Crassulacean acid metabolism), light (M00169)

Related pathways
  Glycolysis / Gluconeogenesis; Citrate cycle (TCA cycle); Pentose phosphate pathway; Fructose and mannose metabolism; Ascorbate and aldarate metabolism; Purine metabolism; Glycine, serine and threonine metabolism; Lysine biosynthesis; Lysine degradation; Tyrosine metabolism; Phenylalanine metabolism; Benzoate degradation; Inositol phosphate metabolism; Pyruvate metabolism; Chloroalkane and chloroalkene degradation; Naphthalene degradation; Glyoxylate and dicarboxylate metabolism; Methane metabolism; Carbon fixation by Calvin cycle; Other carbon fixation pathways; Vitamin B6 metabolism; Nicotinate and nicotinamide metabolism; Pinene, camphor and geraniol degradation; Nitrogen metabolism; Caprolactam degradation
